Citric acid cycle in Porphyromonas somerae DSM 23386
Subsystem of AGORA 1.03 Porphyromonas somerae DSM 23386, a genome-scale metabolic model of Porphyromonas somerae DSM 23386. It holds 14 reactions and 19 genes.

1. pyruvate carboxylase (PC), EC 6.4.1.1
   ATP + Bicarbonate + pyruvate -> ADP + proton + Oxaloacetate + hydrogenphosphate  (cytosol)
   Genes: g.29662.CDS.1337

2. Malate Dehydrogenase (MDH), EC 1.1.1.299, 1.1.1.37
   (S)-malate(2-) + Nicotinamide adenine dinucleotide <-> proton + Nicotinamide adenine dinucleotide - reduced + Oxaloacetate  (cytosol)
   Genes: 1122975.3.peg.1683 or 1122975.3.peg.412

3. ITP oxaloacetate carboxy lyase adding ITP phosphoenolpyruvate forming (OAACL)
   ITP(3-) + Oxaloacetate <-> carbon dioxide + IDP(3-) + Phosphoenolpyruvate  (cytosol)
   Genes: g.29662.CDS.1148

4. phosphoenolpyruvate carboxykinase (PPCKr)
   ATP + Oxaloacetate <-> ADP + carbon dioxide + Phosphoenolpyruvate  (cytosol)
   Genes: 1122975.3.peg.1674

5. succinate dehyrdogenase (SUCD4)
   Flavin adenine dinucleotide reduced + Ubiquinone-8 <-> Flavin adenine dinucleotide oxidized + Ubiquinol-8  (cytosol)
   Genes: g.29662.CDS.818 and g.29662.CDS.702

6. fumarate reductase (FRD2)
   Fumarate + Menaquinol 8 -> Menaquinone 8 + Succinate  (cytosol)
   Genes: 1122975.3.peg.669 and 1122975.3.peg.670 and 1122975.3.peg.671

7. succinate dehydrogenase (irreversible) (menaquinone8) (SUCDimq)
   Menaquinone 8 + Succinate -> Fumarate + Menaquinol 8  (cytosol)
   Genes: 1122975.3.peg.669 and 1122975.3.peg.670 and 1122975.3.peg.671

8. fumarate reductase (FRD3), EC 1.3.99.1
   2-Demethylmenaquinol 8 + Fumarate -> 2-Demethylmenaquinone 8 + Succinate  (cytosol)
   Genes: 1122975.3.peg.669 and 1122975.3.peg.670 and 1122975.3.peg.671

9. succinate dehydrogenase (SUCD1), EC 1.3.5.1
   Flavin adenine dinucleotide oxidized + Succinate <-> Flavin adenine dinucleotide reduced + Fumarate  (cytosol)
   Genes: g.29662.CDS.818 and g.29662.CDS.702 and unknown gene

10. fumarate reductase (FRD7)
   Fumarate + Ubiquinol-8 -> Ubiquinone-8 + Succinate  (cytosol)

11. succinate dehydrogenase (irreversible) (SUCDi)
   Ubiquinone-8 + Succinate -> Fumarate + Ubiquinol-8  (cytosol)
   Genes: 1122975.3.peg.669 and 1122975.3.peg.670 and 1122975.3.peg.671

12. Fumarase (FUM), EC 4.2.1.2
   Fumarate + Water <-> (S)-malate(2-)  (cytosol)
   Genes: 1122975.3.peg.1760 or 1122975.3.peg.1761 or 1122975.3.peg.706

13. succinyl-CoA synthetase (ADP-forming) (SUCOAS), EC 6.2.1.5
   ATP + Coenzyme A + Succinate <-> ADP + hydrogenphosphate + Succinyl-CoA  (cytosol)

14. 2-oxoglutarate synthase (rev) (OOR2r)
   carbon dioxide + Reduced ferredoxin + Succinyl-CoA <-> 2-Oxoglutarate + Coenzyme A + Oxidized ferredoxin + proton  (cytosol)
   Genes: 1122975.3.peg.288 or 1122975.3.peg.289 or 1122975.3.peg.291 or 1122975.3.peg.292 or 1122975.3.peg.91 or 1122975.3.peg.92